One subsystem of AGORA 1.03 Actinomyces urogenitalis DSM 15434, a genome-scale metabolic model of Actinomyces urogenitalis DSM 15434: 9 reactions and 6 genes.

1. Lysine biosynthesis AAA pathway 2/AcetylCoA to Lysine
   N2-Acetyl-L-aminoadipyl-delta-phosphate + NADPH -> N2-Acetyl-L-aminoadipate semialdehyde + NADP+ + phosphate  (cytosol)
   Genes: g.1979.peg.1312

2. Dihydrodipicolinate reductase (NADPH), reversible
   2,3-Dihydrodipicolinate + H+ + NADPH <-> NADP+ + 2,3,4,5-Tetrahydrodipicolinate  (cytosol)

3. L,L-diaminopimelate aminotransferase
   LL-2,6-Diaminoheptanedioate + 2-Oxoglutarate <-> L-glutamate(1-) + H2O + H+ + 2,3,4,5-Tetrahydrodipicolinate  (cytosol)

4. succinyldiaminopimelate transaminase, EC 2.6.1.17
   2-Oxoglutarate + N-Succinyl-LL-2,6-diaminoheptanedioate <-> L-glutamate(1-) + N-Succinyl-2-L-amino-6-oxoheptanedioate  (cytosol)
   Genes: g.1979.peg.550

5. tetrahydrodipicolinate succinylase, EC 2.3.1.117
   H2O + Succinyl-CoA + 2,3,4,5-Tetrahydrodipicolinate -> CoA + N-Succinyl-2-L-amino-6-oxoheptanedioate  (cytosol)
   Genes: g.1979.peg.936 or g.1979.peg.936

6. L-2-Amino-6-oxopimelate conversion to 2,3,4,5-Tetrahydrodipicolinate (spontaneous)
   L-2-Amino-6-oxopimelate -> H2O + H+ + 2,3,4,5-Tetrahydrodipicolinate  (cytosol)
   Genes: unknown gene

7. succinyl-diaminopimelate desuccinylase, EC 3.5.1.18
   H2O + N-Succinyl-LL-2,6-diaminoheptanedioate -> LL-2,6-Diaminoheptanedioate + Succinate  (cytosol)
   Genes: g.1979.peg.2056

8. diaminopimelate epimerase, EC 5.1.1.7
   LL-2,6-Diaminoheptanedioate <-> meso-2,6-Diaminoheptanedioate  (cytosol)
   Genes: g.1979.peg.1748

9. diaminopimelate decarboxylase, EC 4.1.1.20
   meso-2,6-Diaminoheptanedioate + H+ -> CO2 + L-lysinium(1+)  (cytosol)
   Genes: g.1979.peg.724

Genes: g.1979.peg.1312, g.1979.peg.724, g.1979.peg.1748, g.1979.peg.2056, g.1979.peg.550, g.1979.peg.936

Subsystem: Lysine metabolism